# Sulfur metabolism - Rhodopseudomonas palustris CGA009
KEGG pathway rpa00920
Organism: Rhodopseudomonas palustris CGA009 (Prokaryotes > Bacteria > Alphaproteobacteria > Rhodopseudomonas)
Derived from the reference map by orthology, which does not show that the pathway is active here.
Class: Metabolism > Energy metabolism

Sulfur is an essential element for life and the metabolism of organic sulfur compounds plays an important role in the global sulfur cycle. Sulfur occurs in various oxidation states ranging from +6 in sulfate to -2 in sulfide (H2S). Sulfate reduction can occur in both an energy consuming assimilatory pathway and an energy producing dissimilatory pathway. The assimilatory pathway, which is found in a wide range of organisms, produces reduced sulfur compounds for the biosynthesis of S-containing amino acids and does not lead to direct excretion of sulfide. In the dissimilatory pathway, which is restricted to obligatory anaerobic bacterial and archaeal lineages, sulfate (or sulfur) is the terminal electron acceptor of the respiratory chain producing large quantities of inorganic sulfide. Both pathways start from the activation of sulfate by reaction with ATP to form adenylyl sulfate (APS). In the assimilatory pathway APS is converted to 3'-phosphoadenylyl sulfate (PAPS) and then reduced to sulfite, and sulfite is further reduced to sulfide by the assimilatory sulfite reductase. In the dissimilatory pathway APS is directly reduced to sulfite, and sulfite is further reduced to sulfide by the dissimilatory sulfite reductase. The capacity for oxidation of sulfur is quite widespread among bacteria and archaea, comprising phototrophs and chemolithoautotrophs. The SOX (sulfur-oxidation) system is a well-known sulfur oxidation pathway and is found in both photosynthetic and non-photosynthetic sulfur-oxidizing bacteria. Green sulfur bacteria and purple sulfur bacteria carry out anoxygenic photosynthesis with reduced sulfur compounds such as sulfide and elemental sulfur, as well as thiosulfate (in some species with the SOX system), as the electron donor for photoautotrophic growth. In some chemolithoautotrophic sulfur oxidizers (such as Thiobacillus denitrificans), it has been suggested that dissimilatory sulfur reduction enzymes operate in the reverse direction, forming a sulfur oxidation pathway from sulfite to APS and then to sulfate.

Assimilatory sulfate reduction, sulfate => H2S (module M00176, complete in this genome):
1) Sulfate <=> Adenylyl sulfate. ATP + Sulfate <=> Diphosphate + Adenylyl sulfate (R00529, EC 2.7.7.4). Catalysed by bifunctional enzyme CysN/CysC: cysC (TX73_003890); sulfate adenylyltransferase subunit 2: TX73_003885.
2) Adenylyl sulfate => 3'-Phosphoadenylyl sulfate. ATP + Adenylyl sulfate <=> ADP + 3'-Phosphoadenylyl sulfate (R00509, EC 2.7.1.25). Catalysed by bifunctional enzyme CysN/CysC: cysC.
3) 3'-Phosphoadenylyl sulfate => Sulfite. Thioredoxin + 3'-Phosphoadenylyl sulfate <=> Thioredoxin disulfide + Sulfite + Adenosine 3',5'-bisphosphate (R02021, EC 1.8.4.8). Catalysed by phosphoadenosine phosphosulfate reductase: TX73_003880.
4) Sulfite <=> Hydrogen sulfide. Hydrogen sulfide + 3 NADP+ + 3 H2O <=> Sulfite + 3 NADPH + 3 H+ (R00858, EC 1.8.1.2). Catalysed by sulfite reductase (NADPH) flavoprotein alpha-component: TX73_019225; sulfite reductase (NADPH) hemoprotein beta-component: TX73_021840.

Cysteine biosynthesis, serine => cysteine (module M00021, complete in this genome):
1) L-Serine => O-Acetyl-L-serine. L-Serine + Acetyl-CoA <=> O-Acetyl-L-serine + CoA (R00586, EC 2.3.1.30). Catalysed by serine O-acetyltransferase: TX73_007315, cysE (TX73_017735).
2) O-Acetyl-L-serine + Hydrogen sulfide => L-Cysteine. O-Acetyl-L-serine + Hydrogen sulfide <=> L-Cysteine + Acetate (R00897, EC 2.5.1.47). Catalysed by cysteine synthase: cysK (TX73_002885), TX73_013280.

Dimethylsulfoniopropionate (DMSP) degradation, demethylation pathway, DMSP => methanethiol (module M00990, partly present):
1) S,S-Dimethyl-beta-propiothetin => 3-(Methylthio)propanoate. Reaction R10333. No gene is listed for this step.
2) 3-(Methylthio)propanoate => 3-(Methylthio)propanoyl-CoA. ATP + 3-(Methylthio)propanoate + CoA <=> AMP + Diphosphate + 3-(Methylthio)propanoyl-CoA (R10820, EC 6.2.1.44). Catalysed by 3-(methylthio)propionyl---CoA ligase: TX73_014400, TX73_023060.
3) 3-(Methylthio)propanoyl-CoA => 3-(Methylthio)acryloyl-CoA. 3-(Methylthio)propanoyl-CoA + Acceptor <=> 3-(Methylthio)acryloyl-CoA + Reduced acceptor (R11130, EC 1.3.99.41). Catalysed by 3-(methylsulfanyl)propanoyl-CoA dehydrogenase: TX73_004210, TX73_004935.
4) 3-(Methylthio)acryloyl-CoA => Methanethiol + Acetaldehyde. 3-(Methylthio)acryloyl-CoA + 2 H2O <=> Acetaldehyde + Methanethiol + CoA + CO2 (R10936, EC 4.2.1.155). Catalysed by (methylthio)acryloyl-CoA hydratase: TX73_009185.

Further reactions:
Thiosulfate => Tetrathionate. 2 Thiosulfate + 2 Ferricytochrome c <=> Tetrathionate + 2 Ferrocytochrome c (R00029, EC 1.8.2.2). Catalysed by thiosulfate dehydrogenase: TX73_010325.
Thiosulfate => Sulfate. Thiosulfate + 5 H2O + 8 Ferricytochrome c <=> 2 Sulfate + 8 Ferrocytochrome c + 10 H+ (R10151). Catalysed by L-cysteine S-thiosulfotransferase: soxA (TX73_023200); L-cysteine S-thiosulfotransferase: soxX (TX73_023205); S-sulfosulfanyl-L-cysteine sulfohydrolase: soxB (TX73_023185); sulfane dehydrogenase subunit SoxC: soxC (TX73_023180); sulfur-oxidizing protein SoxY: soxY (TX73_023195); sulfur-oxidizing protein SoxZ: TX73_007015, soxZ (TX73_023190); S-disulfanyl-L-cysteine oxidoreductase SoxD: TX73_023175.
Hydrogen sulfide => Sulfur. Hydrogen sulfide + 2 Ferricytochrome c <=> Sulfur + 2 Ferrocytochrome c + 2 H+ (R09499, EC 1.8.2.3). Catalysed by sulfide dehydrogenase [flavocytochrome c] flavoprotein chain: TX73_023155, TX73_023160.
3'-Phosphoadenylyl sulfate => Adenylyl sulfate. 3'-Phosphoadenylyl sulfate + H2O <=> Adenylyl sulfate + Orthophosphate (R00508, EC 3.1.3.7). Catalysed by 3'(2'), 5'-bisphosphate nucleotidase: TX73_008350.
O-Succinyl-L-homoserine + Hydrogen sulfide => Succinate + L-Homocysteine. O-Succinyl-L-homoserine + Hydrogen sulfide <=> L-Homocysteine + Succinate (R01288, EC 2.5.1.-). Catalysed by O-succinylhomoserine sulfhydrylase: TX73_024775.
Methanethiol => Dimethyl sulfide. S-Adenosyl-L-methionine + Methanethiol <=> S-Adenosyl-L-homocysteine + Dimethyl sulfide (R11546, EC 2.1.1.334). Catalysed by methanethiol S-methyltransferase: TX73_014680.
Thiosulfate => Sulfite. Thiosulfate + Cyanide ion <=> Sulfite + Thiocyanate (R01931, EC 2.8.1.1). Catalysed by thiosulfate/3-mercaptopyruvate sulfurtransferase: sseA (TX73_018725).
L-Homoserine => O-Succinyl-L-homoserine. Succinyl-CoA + L-Homoserine <=> CoA + O-Succinyl-L-homoserine (R01777, EC 2.3.1.46). Catalysed by homoserine O-acetyltransferase/O-succinyltransferase: TX73_023025; homoserine O-succinyltransferase/O-acetyltransferase: TX73_023840.
Alkanesulfonate => Sulfite. Alkanesulfonate + Reduced FMN + Oxygen <=> Aldehyde + FMN + Sulfite + H2O (R07210, EC 1.14.14.5). Catalysed by alkanesulfonate monooxygenase: ssuD (TX73_013525).
Methanesulfonic acid => Sulfite. Methanesulfonic acid + Reduced FMN + Oxygen <=> FMN + Sulfite + H2O + Formaldehyde (R10206, EC 1.14.14.34, 1.14.14.5). Catalysed by alkanesulfonate monooxygenase: ssuD.

Other genes on the map:
TX73_003875: sulfate ABC transporter substrate-binding protein [K23163]
cysT (TX73_003870): sulfate ABC transporter permease subunit CysT [K02046]
cysW (TX73_003865): sulfate ABC transporter permease subunit CysW [K02047]
TX73_003860: sulfate ABC transporter ATP-binding protein [K02045; EC 7.3.2.3]
TX73_004555: ABC transporter substrate-binding protein [K15553]
TX73_006995: ABC transporter substrate-binding protein [K15553]
TX73_010525: ABC transporter substrate-binding protein [K15553]
TX73_013505: aliphatic sulfonate ABC transporter substrate-binding protein [K15553]
TX73_013530: sulfonate ABC transporter substrate-binding protein [K15553]
TX73_013555: ABC transporter substrate-binding protein [K15553]
TX73_013585: aliphatic sulfonate ABC transporter substrate-binding protein [K15553]
TX73_013620: ABC transporter substrate-binding protein [K15553]
TX73_004545: ABC transporter permease [K15554]
TX73_007000: ABC transporter permease [K15554]
TX73_010520: ABC transporter permease [K15554]
ssuC (TX73_013520): aliphatic sulfonate ABC transporter permease SsuC [K15554]
TX73_013580: ABC transporter permease [K15554]
TX73_013625: ABC transporter permease subunit [K15554]
TX73_004550: ABC transporter ATP-binding protein [K15555; EC 7.6.2.14]
TX73_007005: ABC transporter ATP-binding protein [K15555; EC 7.6.2.14]
TX73_010515: ABC transporter ATP-binding protein [K15555; EC 7.6.2.14]
TX73_013515: ATP-binding cassette domain-containing protein [K15555; EC 7.6.2.14]
TX73_013575: ABC transporter ATP-binding protein [K15555; EC 7.6.2.14]
TX73_013630: ABC transporter ATP-binding protein [K15555; EC 7.6.2.14]

Compounds on the reference map, across all species:
Acetate; Succinate; 3'-Phosphoadenylyl sulfate; Adenosine 3',5'-bisphosphate; Sulfate; L-Serine; Acetaldehyde; Sulfur; Sulfite; L-Cysteine; L-Homocysteine; Adenylyl sulfate; Taurine; L-Homoserine; Hydrogen sulfide; Thiosulfate; Methanethiol; Dimethyl sulfide; O-Acetyl-L-serine; O-Succinyl-L-homoserine; Trithionate; Tetrathionate; 2-(Methylthio)ethanesulfonate; S,S-Dimethyl-beta-propiothetin; 3-(Methylthio)propanoate; Dimethyl sulfone; Dimethyl sulfoxide; Methanesulfonic acid; Alkanesulfonate; S-Sulfanylglutathione; Polysulfide; 3-(Methylthio)propanoyl-CoA; 3-(Methylthio)acryloyl-CoA; Protein-trisulfide

Modules complete in this genome:
Cysteine biosynthesis, serine => cysteine (M00021)
Assimilatory sulfate reduction, sulfate => H2S (M00176)
Sulfur oxidation, SOX system, thiosulfate => sulfate (M00595)

Related pathways:
Glycine, serine and threonine metabolism; Cysteine and methionine metabolism; Methane metabolism; Other carbon fixation pathways
